Pathway: Metabolic pathways - Acidihalobacter ferrooxydans (part 3 of 7)
KEGG pathway afy01100
Organism: Acidihalobacter ferrooxydans (Prokaryotes > Bacteria > other Gammaproteobacteria > Acidihalobacter)
Genes are placed on KEGG's reference pathway by orthology. The organism may not use every step.

## Threonine biosynthesis, aspartate => homoserine => threonine (module M00018, complete in this genome)
Step 3: L-Aspartate 4-semialdehyde <=> L-Homoserine. L-Homoserine + NAD+ <=> L-Aspartate 4-semialdehyde + NADH + H+ (R01773, EC 1.1.1.3). Catalysed by homoserine dehydrogenase: BW247_10340. Alternatively: L-Homoserine + NADP+ <=> L-Aspartate 4-semialdehyde + NADPH + H+ (R01775, EC 1.1.1.3). Catalysed by homoserine dehydrogenase: BW247_10340.
Step 4: L-Homoserine <=> O-Phospho-L-homoserine. ATP + L-Homoserine <=> ADP + O-Phospho-L-homoserine (R01771, EC 2.7.1.39). Catalysed by homoserine kinase type II: BW247_00280.
Step 5: O-Phospho-L-homoserine <=> L-Threonine. O-Phospho-L-homoserine + H2O <=> L-Threonine + Orthophosphate (R01466, EC 4.2.3.1). Catalysed by threonine synthase: BW247_11395.

## Pyrimidine deoxyribonucleotide biosynthesis, UDP => dTTP (module M00938, complete in this genome)
Step 1: UDP <=> dUDP. Reaction R02018 (BW247_12665, BW247_05435, BW247_12670), as in step 7 of module M00053.
Step 2: dUDP <=> dUTP. Reaction R02331 (BW247_08145), as in step 8 of module M00053.
Step 3: dUTP <=> dUMP. dUTP + H2O <=> dUMP + Diphosphate (R02100, EC 3.6.1.23). Catalysed by dUTP diphosphatase: BW247_12920.
Step 4: dUMP <=> dTMP. dUMP + 5,10-Methylenetetrahydrofolate <=> Dihydrofolate + dTMP (R02101, EC 2.1.1.45). Catalysed by thymidylate synthase: BW247_11840.
Step 5: dTMP <=> dTDP. ATP + dTMP <=> ADP + dTDP (R02094, EC 2.7.4.9). Catalysed by dTMP kinase: BW247_11560.
Step 6: dTDP <=> dTTP. ATP + dTDP <=> ADP + dTTP (R02093, EC 2.7.4.6). Catalysed by nucleoside-diphosphate kinase: BW247_08145.

## Guanine ribonucleotide biosynthesis, IMP => GDP,GTP (module M00050, complete in this genome)
Step 1: IMP <=> Xanthosine 5'-phosphate. IMP + NAD+ + H2O <=> Xanthosine 5'-phosphate + NADH + H+ (R01130, EC 1.1.1.205). Catalysed by IMP dehydrogenase: BW247_03965.
Step 2: Xanthosine 5'-phosphate <=> GMP. ATP + Xanthosine 5'-phosphate + Ammonia <=> AMP + Diphosphate + GMP (R01230, EC 6.3.5.2). Catalysed by GMP synthase (glutamine-hydrolysing): BW247_03970. Alternatively: ATP + Xanthosine 5'-phosphate + L-Glutamine + H2O <=> AMP + Diphosphate + GMP + L-Glutamate (R01231, EC 6.3.5.2). Catalysed by GMP synthase (glutamine-hydrolysing): BW247_03970.
Step 3: GMP <=> GDP. ATP + GMP <=> ADP + GDP (R00332, EC 2.7.4.8). Catalysed by guanylate kinase: BW247_00330.
Step 4: GDP <=> GTP. ATP + GDP <=> ADP + GTP (R00330, EC 2.7.4.6). Catalysed by nucleoside-diphosphate kinase: BW247_08145.

## Pyrimidine ribonucleotide biosynthesis, UMP => UDP/UTP,CDP/CTP (module M00052, complete in this genome)
Step 1: UMP <=> UDP. ATP + UMP <=> ADP + UDP (R00158, EC 2.7.4.22). Catalysed by uridylate kinase: BW247_09145.
Step 2: UDP <=> UTP. ATP + UDP <=> ADP + UTP (R00156, EC 2.7.4.6). Catalysed by nucleoside-diphosphate kinase: BW247_08145.
Step 3: UTP <=> CTP. ATP + UTP + Ammonia <=> ADP + Orthophosphate + CTP (R00571, EC 6.3.4.2). Catalysed by CTP synthase: pyrG (BW247_09505). Alternatively: ATP + UTP + L-Glutamine + H2O <=> ADP + Orthophosphate + CTP + L-Glutamate (R00573, EC 6.3.4.2). Catalysed by CTP synthase: pyrG.
Step 4: CTP <=> CDP. ATP + CDP <=> ADP + CTP (R00570, EC 2.7.4.6). Catalysed by nucleoside-diphosphate kinase: BW247_08145.

## Ectoine biosynthesis, aspartate => ectoine (module M00033, complete in this genome)
Step 1: L-Aspartate <=> 4-Phospho-L-aspartate. Reaction R00480 (BW247_03330), as in step 1 of module M00016.
Step 2: 4-Phospho-L-aspartate <=> L-Aspartate 4-semialdehyde. Reaction R02291 (BW247_09810), as in step 2 of module M00016.
Step 3: L-Aspartate 4-semialdehyde <=> L-2,4-Diaminobutanoate. L-Glutamate + L-Aspartate 4-semialdehyde <=> 2-Oxoglutarate + L-2,4-Diaminobutanoate (R06977, EC 2.6.1.76). Catalysed by diaminobutyrate-2-oxoglutarate transaminase: BW247_01790; L-2,4-diaminobutyrate transaminase: BW247_06460.
Step 4: L-2,4-Diaminobutanoate <=> N(gamma)-Acetyldiaminobutyrate. L-2,4-Diaminobutanoate + Acetyl-CoA <=> N(gamma)-Acetyldiaminobutyrate + CoA (R06978, EC 2.3.1.178). Catalysed by L-2,4-diaminobutyric acid acetyltransferase: BW247_01795.
Step 5: N(gamma)-Acetyldiaminobutyrate <=> Ectoine. N(gamma)-Acetyldiaminobutyrate <=> H2O + Ectoine (R06979, EC 4.2.1.108). Catalysed by L-ectoine synthase: ectC (BW247_01785).

## ADP-LDmanHep biosynthesis, sedoheptulose-7P => ADP-LDmanHep (module M00064, complete in this genome)
Step 1: Sedoheptulose 7-phosphate <=> D-glycero-beta-D-manno-Heptose 7-phosphate (R05645, EC 5.3.1.28). Catalysed by D-sedoheptulose 7-phosphate isomerase: BW247_02650.
Step 2: D-glycero-beta-D-manno-Heptose 7-phosphate <=> D-glycero-beta-D-manno-Heptose 1,7-bisphosphate. ATP + D-glycero-beta-D-manno-Heptose 7-phosphate <=> ADP + D-glycero-beta-D-manno-Heptose 1,7-bisphosphate (R05646, EC 2.7.1.167). Catalysed by D-beta-D-heptose 7-phosphate kinase / D-beta-D-heptose 1-phosphate adenosyltransferase: BW247_06320.
Step 3: D-glycero-beta-D-manno-Heptose 1,7-bisphosphate <=> D-glycero-beta-D-manno-Heptose 1-phosphate. D-glycero-beta-D-manno-Heptose 1,7-bisphosphate + H2O <=> D-glycero-beta-D-manno-Heptose 1-phosphate + Orthophosphate (R05647, EC 3.1.3.82). Catalysed by D-glycero-D-manno-heptose 1,7-bisphosphate phosphatase: BW247_01960.
Step 4: D-glycero-beta-D-manno-Heptose 1-phosphate <=> ADP-D-glycero-beta-D-manno-heptose. ATP + D-glycero-beta-D-manno-Heptose 1-phosphate <=> Diphosphate + ADP-D-glycero-beta-D-manno-heptose (R05644, EC 2.7.7.70). Catalysed by D-beta-D-heptose 7-phosphate kinase / D-beta-D-heptose 1-phosphate adenosyltransferase: BW247_06320.
Step 5: ADP-D-glycero-beta-D-manno-heptose <=> ADP-L-glycero-beta-D-manno-heptose (R05176, EC 5.1.3.20). Catalysed by ADP-L-glycero-D-manno-heptose 6-epimerase: BW247_06325.

## Coenzyme A biosynthesis, pantothenate => CoA (module M00120, complete in this genome)
Step 1: Pantothenate <=> D-4'-Phosphopantothenate. ATP + Pantothenate <=> ADP + D-4'-Phosphopantothenate (R03018, EC 2.7.1.33). Catalysed by type III pantothenate kinase: BW247_11985.
Step 2: D-4'-Phosphopantothenate <=> (R)-4'-Phosphopantothenoyl-L-cysteine. CTP + D-4'-Phosphopantothenate + L-Cysteine <=> CMP + Diphosphate + (R)-4'-Phosphopantothenoyl-L-cysteine (R04231, EC 6.3.2.5). Catalysed by phosphopantothenoylcysteine decarboxylase / phosphopantothenate---cysteine ligase: BW247_12915.
Step 3: (R)-4'-Phosphopantothenoyl-L-cysteine <=> Pantetheine 4'-phosphate. (R)-4'-Phosphopantothenoyl-L-cysteine <=> Pantetheine 4'-phosphate + CO2 (R03269, EC 4.1.1.36). Catalysed by phosphopantothenoylcysteine decarboxylase / phosphopantothenate---cysteine ligase: BW247_12915.
Step 4: Pantetheine 4'-phosphate <=> Dephospho-CoA. ATP + Pantetheine 4'-phosphate <=> Diphosphate + Dephospho-CoA (R03035, EC 2.7.7.3). Catalysed by pantetheine-phosphate adenylyltransferase: BW247_02115.
Step 5: Dephospho-CoA <=> CoA. ATP + Dephospho-CoA <=> ADP + CoA (R00130, EC 2.7.1.24). Catalysed by dephospho-CoA kinase: BW247_11975.

## Molybdenum cofactor biosynthesis, GTP => molybdenum cofactor (module M00880, complete in this genome)
Step 1: GTP <=> (8S)-3',8-Cyclo-7,8-dihydroguanosine 5'-triphosphate. GTP + S-Adenosyl-L-methionine + Reduced acceptor <=> (8S)-3',8-Cyclo-7,8-dihydroguanosine 5'-triphosphate + 5'-Deoxyadenosine + L-Methionine + Acceptor (R09394, EC 4.1.99.22). Catalysed by GTP 3',8-cyclase: BW247_15090.
Step 2: (8S)-3',8-Cyclo-7,8-dihydroguanosine 5'-triphosphate <=> Precursor Z. (8S)-3',8-Cyclo-7,8-dihydroguanosine 5'-triphosphate + H2O <=> Precursor Z + Diphosphate (R11372, EC 4.6.1.17). Catalysed by cyclic pyranopterin monophosphate synthase: BW247_13800.
Step 3: Precursor Z <=> Molybdopterin. Precursor Z + 2 Thiocarboxy-[sulfur-carrier protein] <=> Molybdopterin + 2 Sulfur-carrier protein (R09395, EC 2.8.1.12). Catalysed by molybdopterin synthase catalytic subunit: BW247_13790.
Step 4: Molybdopterin <=> Adenylated molybdopterin. ATP + Molybdopterin <=> Diphosphate + Adenylated molybdopterin (R09726, EC 2.7.7.75). Catalysed by molybdopterin adenylyltransferase: BW247_07045.
Step 5: Adenylated molybdopterin <=> Molybdoenzyme molybdenum cofactor. Adenylated molybdopterin + Molybdate <=> Molybdoenzyme molybdenum cofactor + AMP + H2O (R09735, EC 2.10.1.1). Catalysed by molybdopterin molybdotransferase: BW247_04130.

## Adenine ribonucleotide biosynthesis, IMP => ADP,ATP (module M00049, complete in this genome)
Step 1: IMP <=> N6-(1,2-Dicarboxyethyl)-AMP. GTP + IMP + L-Aspartate <=> GDP + Orthophosphate + N6-(1,2-Dicarboxyethyl)-AMP (R01135, EC 6.3.4.4). Catalysed by adenylosuccinate synthase: BW247_10945.
Step 2: N6-(1,2-Dicarboxyethyl)-AMP <=> AMP. N6-(1,2-Dicarboxyethyl)-AMP <=> Fumarate + AMP (R01083, EC 4.3.2.2). Catalysed by adenylosuccinate lyase: BW247_04240.
Step 3: AMP <=> ADP. ATP + AMP <=> 2 ADP (R00127, EC 2.7.4.3). Catalysed by adenylate kinase: BW247_14310.
Step 4: ADP <=> ATP. ATP + NDP <=> ADP + Nucleoside triphosphate (R00331, EC 2.7.4.6). Catalysed by nucleoside-diphosphate kinase: BW247_08145.

## CMP-KDO biosynthesis, ribulose-5P => CMP-KDO (module M00063, complete in this genome)
Step 1: D-Ribulose 5-phosphate <=> D-Arabinose 5-phosphate. D-Arabinose 5-phosphate <=> D-Ribulose 5-phosphate (R01530, EC 5.3.1.13). Catalysed by arabinose-5-phosphate isomerase: BW247_13215.
Step 2: D-Arabinose 5-phosphate <=> 3-Deoxy-D-manno-octulosonate 8-phosphate. 3-Deoxy-D-manno-octulosonate 8-phosphate + Orthophosphate <=> Phosphoenolpyruvate + D-Arabinose 5-phosphate + H2O (R03254, EC 2.5.1.55). Catalysed by 2-dehydro-3-deoxyphosphooctonate aldolase (KDO 8-P synthase): BW247_09500.
Step 3: 3-Deoxy-D-manno-octulosonate 8-phosphate <=> 3-Deoxy-D-manno-octulosonate. 3-Deoxy-D-manno-octulosonate 8-phosphate + H2O <=> 3-Deoxy-D-manno-octulosonate + Orthophosphate (R03350, EC 3.1.3.45). Catalysed by 3-deoxy-D-manno-octulosonate 8-phosphate phosphatase (KDO 8-P phosphatase): BW247_13220.
Step 4: 3-Deoxy-D-manno-octulosonate <=> CMP-3-deoxy-D-manno-octulosonate. CTP + 3-Deoxy-D-manno-octulosonate <=> Diphosphate + CMP-3-deoxy-D-manno-octulosonate (R03351, EC 2.7.7.38). Catalysed by 3-deoxy-manno-octulosonate cytidylyltransferase (CMP-KDO synthetase): BW247_05720.

## Glycine cleavage system (module M00621, complete in this genome)
Step 1: Glycine + Lipoylprotein <=> [Protein]-S8-aminomethyldihydrolipoyllysine + CO2 (R03425, EC 1.4.4.2). Catalysed by glycine cleavage system P protein (glycine dehydrogenase) subunit 1: BW247_01285; glycine cleavage system P protein (glycine dehydrogenase) subunit 2: BW247_01295.
Step 2: [Protein]-S8-aminomethyldihydrolipoyllysine + Tetrahydrofolate <=> Dihydrolipoylprotein + 5,10-Methylenetetrahydrofolate + Ammonia (R04125, EC 2.1.2.10). Catalysed by glycine cleavage system T protein (aminomethyltransferase): BW247_01275.
Step 3: Dihydrolipoylprotein <=> Lipoylprotein. Dihydrolipoylprotein + NAD+ <=> Lipoylprotein + NADH + H+ (R03815, EC 1.8.1.4). Catalysed by dihydrolipoyl dehydrogenase: BW247_04555, BW247_12480, BW247_13200, BW247_14855, BW247_15640.
Step 4: From the substrate of step 2: Glycine + Tetrahydrofolate <=> Ammonia + 5,10-Methylenetetrahydrofolate. Glycine + Tetrahydrofolate + NAD+ <=> 5,10-Methylenetetrahydrofolate + Ammonia + CO2 + NADH + H+ (R01221, EC 1.4.1.27). Catalysed by glycine cleavage system P protein (glycine dehydrogenase) subunit 1: BW247_01285; glycine cleavage system P protein (glycine dehydrogenase) subunit 2: BW247_01295; dihydrolipoyl dehydrogenase: BW247_04555, BW247_12480, BW247_13200, BW247_14855, BW247_15640; glycine cleavage system T protein (aminomethyltransferase): BW247_01275; glycine cleavage system H protein: BW247_01280, BW247_09895, BW247_09905, BW247_13565.

## Leucine biosynthesis, 2-oxoisovalerate => 2-oxoisocaproate (module M00432, complete in this genome)
Step 1: 3-Methyl-2-oxobutanoic acid + Acetyl-CoA <=> alpha-Isopropylmalate. alpha-Isopropylmalate + CoA <=> Acetyl-CoA + 3-Methyl-2-oxobutanoic acid + H2O (R01213, EC 2.3.3.13). Catalysed by 2-isopropylmalate synthase: BW247_02350, BW247_06250.
Step 2: alpha-Isopropylmalate => (2R,3S)-3-Isopropylmalate. alpha-Isopropylmalate <=> 2-Isopropylmaleate + H2O (R03968, EC 4.2.1.33). Catalysed by 3-isopropylmalate/(R)-2-methylmalate dehydratase large subunit: BW247_09830; 3-isopropylmalate/(R)-2-methylmalate dehydratase small subunit: BW247_09825. Then: (2R,3S)-3-Isopropylmalate <=> 2-Isopropylmaleate + H2O (R04001, EC 4.2.1.33). Catalysed by 3-isopropylmalate/(R)-2-methylmalate dehydratase large subunit: BW247_09830; 3-isopropylmalate/(R)-2-methylmalate dehydratase small subunit: BW247_09825.
Step 3: (2R,3S)-3-Isopropylmalate <=> 4-Methyl-2-oxopentanoate. (2R,3S)-3-Isopropylmalate + NAD+ <=> (2S)-2-Isopropyl-3-oxosuccinate + NADH + H+ (R04426, EC 1.1.1.85). Catalysed by 3-isopropylmalate dehydrogenase: BW247_09815. Then: 4-Methyl-2-oxopentanoate + CO2 <=> (2S)-2-Isopropyl-3-oxosuccinate (R01652). Non-enzymatic.

## Fatty acid biosynthesis, initiation (module M00082, complete in this genome)
Step 1: Acetyl-CoA <=> Malonyl-CoA. ATP + Acetyl-CoA + HCO3- <=> ADP + Orthophosphate + Malonyl-CoA (R00742, EC 6.4.1.2). Catalysed by acetyl-CoA carboxylase, biotin carboxylase subunit: BW247_13850; acetyl-CoA carboxylase carboxyl transferase subunit alpha: BW247_09525; acetyl-CoA carboxylase carboxyl transferase subunit beta: BW247_07460; acetyl-CoA carboxylase biotin carboxyl carrier protein: BW247_13845.
Step 2: Malonyl-CoA <=> Malonyl-[acyl-carrier protein]. Malonyl-CoA + Acyl-carrier protein <=> CoA + Malonyl-[acyl-carrier protein] (R01626, EC 2.3.1.39). Catalysed by [acyl-carrier-protein] S-malonyltransferase: BW247_11595.
Step 3: From the substrate of step 1: Acetyl-CoA <=> Acetyl-[acyl-carrier protein]. Reaction R01624. No gene is listed for this step.
Step 4: Acetyl-[acyl-carrier protein] + Malonyl-[acyl-carrier protein] <=> Acetoacetyl-[acp]. Reaction R04355 (BW247_02185, BW247_02225, BW247_11580, BW247_13440), as in step 1 of module M00083.
Alternative to steps 3-4: Acetyl-CoA + Malonyl-[acyl-carrier protein] <=> Acetoacetyl-[acp]. Acetyl-CoA + Malonyl-[acyl-carrier protein] <=> Acetoacetyl-[acp] + CoA + CO2 (R10707, EC 2.3.1.180). Catalysed by 3-oxoacyl-[acyl-carrier-protein] synthase III: BW247_02160, BW247_05775.

## dTDP-L-Rha biosynthesis, Glc-1P => dTDP-L-Rha (module M00793, complete in this genome)
Step 1: D-Glucose 1-phosphate <=> dTDP-glucose. dTTP + D-Glucose 1-phosphate <=> Diphosphate + dTDP-glucose (R02328, EC 2.7.7.24). Catalysed by glucose-1-phosphate thymidylyltransferase: BW247_07230.
Step 2: dTDP-glucose <=> dTDP-4-oxo-6-deoxy-D-glucose. dTDP-glucose <=> dTDP-4-oxo-6-deoxy-D-glucose + H2O (R06513, EC 4.2.1.46). Catalysed by dTDP-glucose 4,6-dehydratase: BW247_07245.
Step 3: dTDP-4-oxo-6-deoxy-D-glucose <=> dTDP-4-dehydro-beta-L-rhamnose (R06514, EC 5.1.3.13). Catalysed by dTDP-4-dehydrorhamnose 3,5-epimerase: BW247_07235, BW247_10530.
Step 4: dTDP-4-dehydro-beta-L-rhamnose <=> dTDP-L-rhamnose. dTDP-L-rhamnose + NADP+ <=> dTDP-4-dehydro-beta-L-rhamnose + NADPH + H+ (R02777, EC 1.1.1.133). Catalysed by dTDP-4-dehydrorhamnose reductase: BW247_07240.

## Glycogen biosynthesis, glucose-1P => glycogen/starch (module M00854, complete in this genome)
Step 1: D-Glucose 1-phosphate <=> UDP-glucose. UTP + D-Glucose 1-phosphate <=> Diphosphate + UDP-glucose (R00289, EC 2.7.7.9). Catalysed by UTP--glucose-1-phosphate uridylyltransferase: BW247_10835.
Step 2: UDP-glucose <=> Amylose. Reaction R00292. No gene is listed for this step.
Step 3: From the substrate of step 1: D-Glucose 1-phosphate <=> ADP-glucose. ATP + D-Glucose 1-phosphate <=> Diphosphate + ADP-glucose (R00948, EC 2.7.7.27). Catalysed by glucose-1-phosphate adenylyltransferase: BW247_09040.
Step 4: ADP-glucose <=> Amylose. ADP-glucose + Amylose <=> ADP + Amylose (R02421, EC 2.4.1.21). Catalysed by starch synthase: BW247_02430.
Step 5: Amylose <=> Starch (R02110, EC 2.4.1.18). Catalysed by 1,4-alpha-glucan branching enzyme: BW247_09045.

## Lipoic acid biosynthesis, plants and bacteria, octanoyl-ACP => dihydrolipoyl-E2/H (module M00881, complete in this genome)
Step 1: Octanoyl-[acp] <=> [Lipoyl-carrier protein E2]-N6-octanoyl-L-lysine. Octanoyl-[acp] + Lipoyl-carrier protein E2 <=> [Lipoyl-carrier protein E2]-N6-octanoyl-L-lysine + Acyl-carrier protein (R12427, EC 2.3.1.181). Catalysed by lipoyl(octanoyl) transferase: BW247_14255.
Step 2: [Lipoyl-carrier protein E2]-N6-octanoyl-L-lysine <=> Enzyme N6-(dihydrolipoyl)lysine. [Lipoyl-carrier protein E2]-N6-octanoyl-L-lysine + [Fe-S] cluster scaffold protein carrying a [4Fe-4S]2+ cluster + 2 S-Adenosyl-L-methionine + 2 Reduced [2Fe-2S] ferredoxin + 8 H+ <=> Enzyme N6-(dihydrolipoyl)lysine + [Fe-S] cluster scaffold protein + 2 Hydrogen sulfide + 4 Fe2+ + 2 L-Methionine + 2 5'-Deoxyadenosine + 2 Oxidized [2Fe-2S] ferredoxin (R12423, EC 2.8.1.8). Catalysed by lipoyl synthase: BW247_14250.
Step 3: From the substrate of step 1: Octanoyl-[acp] <=> [Glycine cleavage system H]-N6-octanoyl-L-lysine. Octanoyl-[acp] + Glycine cleavage system H <=> [Glycine cleavage system H]-N6-octanoyl-L-lysine + Acyl-carrier protein (R12428, EC 2.3.1.181). Catalysed by lipoyl(octanoyl) transferase: BW247_14255.
Step 4: [Glycine cleavage system H]-N6-octanoyl-L-lysine <=> Dihydrolipoylprotein. [Glycine cleavage system H]-N6-octanoyl-L-lysine + [Fe-S] cluster scaffold protein carrying a [4Fe-4S]2+ cluster + 2 S-Adenosyl-L-methionine + 2 Reduced [2Fe-2S] ferredoxin + 8 H+ <=> Dihydrolipoylprotein + [Fe-S] cluster scaffold protein + 2 Hydrogen sulfide + 4 Fe2+ + 2 L-Methionine + 2 5'-Deoxyadenosine + 2 Oxidized [2Fe-2S] ferredoxin (R12424, EC 2.8.1.8). Catalysed by lipoyl synthase: BW247_14250.

## Ectoine degradation, ectoine => aspartate (module M00919, complete in this genome)
Step 1: Ectoine <=> N(alpha)-Acetyl-L-2,4-diaminobutyrate. Ectoine + H2O <=> N(alpha)-Acetyl-L-2,4-diaminobutyrate (R09800, EC 3.5.4.44). Catalysed by ectoine hydrolase: BW247_06445.
Step 2: N(alpha)-Acetyl-L-2,4-diaminobutyrate <=> L-2,4-Diaminobutanoate. N(alpha)-Acetyl-L-2,4-diaminobutyrate + H2O <=> L-2,4-Diaminobutanoate + Acetate (R09801, EC 3.5.1.125). Catalysed by N2-acetyl-L-2,4-diaminobutanoate deacetylase: BW247_06495.
Step 3: L-2,4-Diaminobutanoate <=> L-Aspartate 4-semialdehyde. Reaction R06977 (BW247_01790, BW247_06460), as in step 3 of module M00033.
Step 4: L-Aspartate 4-semialdehyde <=> L-Aspartate. L-Aspartate 4-semialdehyde + NAD+ + H2O <=> L-Aspartate + NADH + H+ (R09805, EC 1.2.1.-). Catalysed by aspartate-semialdehyde dehydrogenase: BW247_06465.

## UDP-MurNAc biosynthesis, anhMurNAc => UDP-MurNAc (module M00996, complete in this genome)
Step 1: 1,6-Anhydro-N-acetyl-beta-muramate <=> N-Acetylmuramic acid 6-phosphate. ATP + 1,6-Anhydro-N-acetyl-beta-muramate + H2O <=> ADP + N-Acetylmuramic acid 6-phosphate (R12755, EC 2.7.1.170). Catalysed by anhydro-N-acetylmuramic acid kinase: BW247_14625.
Step 2: N-Acetylmuramic acid 6-phosphate <=> N-Acetylmuramate. N-Acetylmuramic acid 6-phosphate + H2O <=> N-Acetylmuramate + Orthophosphate (R11785, EC 3.1.3.105). Catalysed by N-acetyl-D-muramate 6-phosphate phosphatase: BW247_06700.
Step 3: N-Acetylmuramate <=> N-Acetylmuramic acid alpha-1-phosphate. N-Acetylmuramate + ATP <=> N-Acetylmuramic acid alpha-1-phosphate + ADP (R11024, EC 2.7.1.221). Catalysed by N-acetylmuramate 1-kinase: BW247_01160.
Step 4: N-Acetylmuramic acid alpha-1-phosphate <=> UDP-N-acetylmuramate. N-Acetylmuramic acid alpha-1-phosphate + UTP <=> UDP-N-acetylmuramate + Diphosphate (R11025, EC 2.7.7.99). Catalysed by N-acetyl-alpha-D-muramate 1-phosphate uridylyltransferase: BW247_01155.

## Phenylalanine biosynthesis, chorismate => phenylpyruvate => phenylalanine (module M00024, complete in this genome)
Step 1: Chorismate <=> Prephenate (R01715, EC 5.4.99.5). Catalysed by chorismate mutase / prephenate dehydratase: BW247_06635.
Step 2: Prephenate <=> Phenylpyruvate. Prephenate <=> Phenylpyruvate + H2O + CO2 (R01373, EC 4.2.1.51). Catalysed by chorismate mutase / prephenate dehydratase: BW247_06635.
Step 3: Phenylpyruvate <=> L-Phenylalanine. L-Phenylalanine + 2-Oxoglutarate <=> Phenylpyruvate + L-Glutamate (R00694, EC 2.6.1.57, 2.6.1.9). Catalysed by histidinol-phosphate aminotransferase: BW247_04635; aromatic-amino-acid transaminase: BW247_03770, BW247_06715.

## Proline biosynthesis, glutamate => proline (module M00015, complete in this genome)
Step 1: L-Glutamate <=> L-Glutamyl 5-phosphate. ATP + L-Glutamate <=> ADP + L-Glutamyl 5-phosphate (R00239, EC 2.7.2.11). Catalysed by glutamate 5-kinase: BW247_00230.
Step 2: L-Glutamyl 5-phosphate <=> L-Glutamate 5-semialdehyde. L-Glutamate 5-semialdehyde + Orthophosphate + NADP+ <=> L-Glutamyl 5-phosphate + NADPH + H+ (R03313, EC 1.2.1.41). Catalysed by glutamate-5-semialdehyde dehydrogenase: BW247_10805.
Step 3: L-Glutamate 5-semialdehyde <=> (S)-1-Pyrroline-5-carboxylate. L-Glutamate 5-semialdehyde <=> (S)-1-Pyrroline-5-carboxylate + H2O (R03314). Non-enzymatic.
Step 4: (S)-1-Pyrroline-5-carboxylate <=> L-Proline. L-Proline + NADP+ <=> (S)-1-Pyrroline-5-carboxylate + NADPH + H+ (R01251, EC 1.5.1.2). Catalysed by pyrroline-5-carboxylate reductase: BW247_11040.

## Assimilatory nitrate reduction, nitrate => ammonia (module M00531, complete in this genome)
Step 1: Nitrate <=> Nitrite. Nitrite + Acceptor + H2O <=> Nitrate + Reduced acceptor (R00798, EC 1.7.99.-). Catalysed by assimilatory nitrate reductase catalytic subunit: BW247_07095.
Step 2: Nitrite <=> Ammonia. Ammonia + 3 NAD+ + 2 H2O <=> Nitrite + 3 NADH + 3 H+ (R00787, EC 1.7.1.4). Catalysed by nitrite reductase [NAD(P)H] small subunit: BW247_07090; nitrite reductase [NAD(P)H] large subunit: BW247_07085. Alternatively: Ammonia + 3 NADP+ + 2 H2O <=> Nitrite + 3 NADPH + 3 H+ (R00789, EC 1.7.1.4). Catalysed by nitrite reductase [NAD(P)H] small subunit: BW247_07090; nitrite reductase [NAD(P)H] large subunit: BW247_07085.

## Phosphatidylcholine (PC) biosynthesis, PE => PC (module M00091, complete in this genome)
Step 1: Phosphatidylethanolamine <=> Phosphatidyl-N-methylethanolamine. S-Adenosyl-L-methionine + Phosphatidylethanolamine <=> S-Adenosyl-L-homocysteine + Phosphatidyl-N-methylethanolamine (R02056, EC 2.1.1.17). Catalysed by phosphatidylethanolamine/phosphatidyl-N-methylethanolamine N-methyltransferase: BW247_11680.
Step 2: Phosphatidyl-N-methylethanolamine <=> Phosphatidyl-N-dimethylethanolamine. S-Adenosyl-L-methionine + Phosphatidyl-N-methylethanolamine <=> S-Adenosyl-L-homocysteine + Phosphatidyl-N-dimethylethanolamine (R03424, EC 2.1.1.71). Catalysed by phosphatidylethanolamine/phosphatidyl-N-methylethanolamine N-methyltransferase: BW247_11680.
Step 3: Phosphatidyl-N-dimethylethanolamine <=> Phosphatidylcholine. S-Adenosyl-L-methionine + Phosphatidyl-N-dimethylethanolamine <=> S-Adenosyl-L-homocysteine + Phosphatidylcholine (R01320, EC 2.1.1.71). Catalysed by phosphatidylethanolamine/phosphatidyl-N-methylethanolamine N-methyltransferase: BW247_11680.

## Phosphatidylethanolamine (PE) biosynthesis, PA => PS => PE (module M00093, complete in this genome)
Step 1: Phosphatidate <=> CDP-diacylglycerol. CTP + Phosphatidate <=> Diphosphate + CDP-diacylglycerol (R01799, EC 2.7.7.41). Catalysed by phosphatidate cytidylyltransferase: BW247_09130.
Step 2: CDP-diacylglycerol <=> Phosphatidylserine. CDP-diacylglycerol + L-Serine <=> CMP + Phosphatidylserine (R01800, EC 2.7.8.8). Catalysed by CDP-diacylglycerol---serine O-phosphatidyltransferase: BW247_02345.
Step 3: Phosphatidylserine <=> Phosphatidylethanolamine. Phosphatidylserine <=> Phosphatidylethanolamine + CO2 (R02055, EC 4.1.1.65). Catalysed by phosphatidylserine decarboxylase: BW247_02340, BW247_04215, BW247_10850.

## Arginine biosynthesis, ornithine => arginine (module M00844, complete in this genome)
Step 1: Carbamoyl phosphate + L-Ornithine <=> L-Citrulline. Carbamoyl phosphate + L-Ornithine <=> Orthophosphate + L-Citrulline (R01398, EC 2.1.3.3). Catalysed by ornithine carbamoyltransferase: BW247_03475.
Step 2: L-Citrulline + L-Aspartate <=> N-(L-Arginino)succinate. ATP + L-Citrulline + L-Aspartate <=> AMP + Diphosphate + N-(L-Arginino)succinate (R01954, EC 6.3.4.5). Catalysed by argininosuccinate synthase: BW247_10785.
Step 3: N-(L-Arginino)succinate <=> L-Arginine + Fumarate. N-(L-Arginino)succinate <=> Fumarate + L-Arginine (R01086, EC 4.3.2.1). Catalysed by argininosuccinate lyase: BW247_00415.

## GDP-Man biosynthesis, Fru-6P => GDP-Man (module M01000, complete in this genome)
Step 1: D-Fructose 6-phosphate <=> D-Mannose 6-phosphate. D-Mannose 6-phosphate <=> D-Fructose 6-phosphate (R00772, EC 5.3.1.8). Catalysed by mannose-1-phosphate guanylyltransferase / mannose-6-phosphate isomerase: BW247_03735.
Step 2: D-Mannose 6-phosphate <=> D-Mannose 1-phosphate (R01818, EC 5.4.2.8). Catalysed by phosphomannomutase: BW247_04445, BW247_06200; phosphomannomutase / phosphoglucomutase: BW247_12925.
Step 3: D-Mannose 1-phosphate <=> GDP-mannose. GTP + D-Mannose 1-phosphate <=> Diphosphate + GDP-mannose (R00885, EC 2.7.7.13). Catalysed by mannose-1-phosphate guanylyltransferase / mannose-6-phosphate isomerase: BW247_03735.

## Glutathione biosynthesis, glutamate => glutathione (module M00118, complete in this genome)
Step 1: L-Glutamate <=> gamma-L-Glutamyl-L-cysteine. ATP + L-Glutamate + L-Cysteine <=> ADP + Orthophosphate + gamma-L-Glutamyl-L-cysteine (R00894, EC 6.3.2.2). Catalysed by glutamate---cysteine ligase: BW247_15305.
Step 2: gamma-L-Glutamyl-L-cysteine <=> Glutathione. ATP + gamma-L-Glutamyl-L-cysteine + Glycine <=> ADP + Orthophosphate + Glutathione (R00497, EC 6.3.2.3). Catalysed by glutathione synthase: BW247_14915.

## Phosphate acetyltransferase-acetate kinase pathway, acetyl-CoA => acetate (module M00579, complete in this genome)
Step 1: Acetyl-CoA <=> Acetyl phosphate. Acetyl-CoA + Orthophosphate <=> CoA + Acetyl phosphate (R00230, EC 2.3.1.8). Catalysed by phosphate acetyltransferase: BW247_00535.
Step 2: Acetyl phosphate <=> Acetate. ATP + Acetate <=> ADP + Acetyl phosphate (R00315, EC 2.7.2.1). Catalysed by acetate kinase: BW247_00530.

## Proline degradation, proline => glutamate (module M00970, complete in this genome)
Step 1: L-Proline <=> (S)-1-Pyrroline-5-carboxylate. L-Proline + Quinone <=> (S)-1-Pyrroline-5-carboxylate + Hydroquinone (R01253, EC 1.5.5.2). Catalysed by RHH-type transcriptional regulator, proline utilization regulon repressor / proline dehydrogenase / delta 1-pyrroline-5-carboxylate dehydrogenase: BW247_10505.
Step 2: (S)-1-Pyrroline-5-carboxylate <=> L-Glutamate 5-semialdehyde. L-Glutamate 5-semialdehyde <=> (S)-1-Pyrroline-5-carboxylate + H2O (R03314). Non-enzymatic.
Step 3: L-Glutamate 5-semialdehyde <=> L-Glutamate. L-Glutamate 5-semialdehyde + NADP+ + H2O <=> L-Glutamate + NADPH + H+ (R13148, EC 1.2.1.88). Catalysed by RHH-type transcriptional regulator, proline utilization regulon repressor / proline dehydrogenase / delta 1-pyrroline-5-carboxylate dehydrogenase: BW247_10505.

## UDP-GlcA/GalA biosynthesis, UDP-Glc => UDP-GlcA => UDP-GalA (module M00999, complete in this genome)
Step 1: UDP-glucose <=> UDP-glucuronate. UDP-glucose + H2O + 2 NAD+ <=> UDP-glucuronate + 2 NADH + 2 H+ (R00286, EC 1.1.1.22). Catalysed by UDPglucose 6-dehydrogenase: BW247_02215.
Step 2: UDP-glucuronate <=> UDP-D-galacturonate (R01385, EC 5.1.3.6). Catalysed by UDP-glucuronate 4-epimerase: BW247_10905.

## beta-Oxidation (module M00087, partly present)
Step 1: Palmitoyl-CoA <=> trans-Hexadec-2-enoyl-CoA. Palmitoyl-CoA + FAD <=> trans-Hexadec-2-enoyl-CoA + FADH2 (R01279, EC 1.3.99.-). Catalysed by acyl-CoA dehydrogenase: fadE (BW247_03010).
Step 2: trans-Hexadec-2-enoyl-CoA <=> (S)-3-Hydroxyhexadecanoyl-CoA. Reaction R04738. No gene is listed for this step.
Step 3: (S)-3-Hydroxyhexadecanoyl-CoA <=> 3-Oxopalmitoyl-CoA. (S)-3-Hydroxyhexadecanoyl-CoA + NAD+ <=> 3-Oxopalmitoyl-CoA + NADH + H+ (R04737, EC 1.1.1.35). Catalysed by 3-hydroxyacyl-CoA dehydrogenase: BW247_03015.
Step 4: 3-Oxopalmitoyl-CoA <=> Tetradecanoyl-CoA + Acetyl-CoA. Tetradecanoyl-CoA + Acetyl-CoA <=> CoA + 3-Oxopalmitoyl-CoA (R03991, EC 2.3.1.16). Catalysed by acetyl-CoA acyltransferase: BW247_03020.
Step 5: Tetradecanoyl-CoA <=> trans-Tetradec-2-enoyl-CoA. Tetradecanoyl-CoA + FAD <=> trans-Tetradec-2-enoyl-CoA + FADH2 (R03990, EC 1.3.99.-). Catalysed by acyl-CoA dehydrogenase: fadE.
Step 6: trans-Tetradec-2-enoyl-CoA <=> (S)-3-Hydroxytetradecanoyl-CoA. Reaction R04740. No gene is listed for this step.
Step 7: (S)-3-Hydroxytetradecanoyl-CoA <=> 3-Oxotetradecanoyl-CoA. (S)-3-Hydroxytetradecanoyl-CoA + NAD+ <=> 3-Oxotetradecanoyl-CoA + NADH (R04739, EC 1.1.1.35). Catalysed by 3-hydroxyacyl-CoA dehydrogenase: BW247_03015.
Step 8: 3-Oxotetradecanoyl-CoA <=> Lauroyl-CoA + Acetyl-CoA. Lauroyl-CoA + Acetyl-CoA <=> CoA + 3-Oxotetradecanoyl-CoA (R03858, EC 2.3.1.16). Catalysed by acetyl-CoA acyltransferase: BW247_03020.
Step 9: Lauroyl-CoA <=> 2-trans-Dodecenoyl-CoA. Lauroyl-CoA + FAD <=> 2-trans-Dodecenoyl-CoA + FADH2 (R03857, EC 1.3.99.-). Catalysed by acyl-CoA dehydrogenase: fadE.
Step 10: 2-trans-Dodecenoyl-CoA <=> (S)-3-Hydroxydodecanoyl-CoA. Reaction R04170. No gene is listed for this step.
Step 11: (S)-3-Hydroxydodecanoyl-CoA <=> 3-Oxododecanoyl-CoA. (S)-3-Hydroxydodecanoyl-CoA + NAD+ <=> 3-Oxododecanoyl-CoA + NADH + H+ (R04741, EC 1.1.1.35). Catalysed by 3-hydroxyacyl-CoA dehydrogenase: BW247_03015.
Step 12: 3-Oxododecanoyl-CoA <=> Decanoyl-CoA + Acetyl-CoA. Decanoyl-CoA + Acetyl-CoA <=> CoA + 3-Oxododecanoyl-CoA (R04742, EC 2.3.1.16). Catalysed by acetyl-CoA acyltransferase: BW247_03020.
Step 13: Decanoyl-CoA <=> trans-Dec-2-enoyl-CoA. Decanoyl-CoA + FAD <=> trans-Dec-2-enoyl-CoA + FADH2 (R04754, EC 1.3.99.-). Catalysed by acyl-CoA dehydrogenase: fadE.
Step 14: trans-Dec-2-enoyl-CoA <=> (S)-Hydroxydecanoyl-CoA. Reaction R04744. No gene is listed for this step.
Step 15: (S)-Hydroxydecanoyl-CoA <=> 3-Oxodecanoyl-CoA. (S)-Hydroxydecanoyl-CoA + NAD+ <=> 3-Oxodecanoyl-CoA + NADH + H+ (R04743, EC 1.1.1.35). Catalysed by 3-hydroxyacyl-CoA dehydrogenase: BW247_03015.
Step 16: 3-Oxodecanoyl-CoA <=> Octanoyl-CoA + Acetyl-CoA. Octanoyl-CoA + Acetyl-CoA <=> CoA + 3-Oxodecanoyl-CoA (R03778, EC 2.3.1.16). Catalysed by acetyl-CoA acyltransferase: BW247_03020.
Step 17: Octanoyl-CoA <=> trans-Oct-2-enoyl-CoA. Octanoyl-CoA + FAD <=> trans-Oct-2-enoyl-CoA + FADH2 (R03777, EC 1.3.99.-). Catalysed by acyl-CoA dehydrogenase: fadE.
Step 18: trans-Oct-2-enoyl-CoA <=> (S)-3-Hydroxyoctanoyl-CoA. Reaction R04746. No gene is listed for this step.
Step 19: (S)-3-Hydroxyoctanoyl-CoA <=> 3-Oxooctanoyl-CoA. (S)-3-Hydroxyoctanoyl-CoA + NAD+ <=> 3-Oxooctanoyl-CoA + NADH + H+ (R04745, EC 1.1.1.35). Catalysed by 3-hydroxyacyl-CoA dehydrogenase: BW247_03015.
Step 20: 3-Oxooctanoyl-CoA <=> Hexanoyl-CoA + Acetyl-CoA. Hexanoyl-CoA + Acetyl-CoA <=> CoA + 3-Oxooctanoyl-CoA (R04747, EC 2.3.1.16). Catalysed by acetyl-CoA acyltransferase: BW247_03020.
Step 21: Hexanoyl-CoA <=> trans-Hex-2-enoyl-CoA. Hexanoyl-CoA + FAD <=> trans-Hex-2-enoyl-CoA + FADH2 (R04751, EC 1.3.99.-). Catalysed by acyl-CoA dehydrogenase: fadE.
Step 22: trans-Hex-2-enoyl-CoA <=> (S)-Hydroxyhexanoyl-CoA. Reaction R04749. No gene is listed for this step.
